blankName (SysBioChalmers/Yarrowia_Multifactor): genome-scale metabolic model of Yarrowia lipolytica CLIB122
File ecJFYL14_prot.xml in the GitHub repository SysBioChalmers/Yarrowia_Multifactor.

The model has 3969 reactions, 2586 metabolites and 907 genes. Metabolites by compartment: cytoplasm 1476, mitochondrion 283, extracellular 161, peroxisome 126, endoplasmic reticulum membrane 110, endoplasmic reticulum 87, lipid particle 86, Golgi 61, cell envelope 53, mitochondrial membrane 47, nucleus 45, vacuole 18, vacuolar membrane 17, Golgi membrane 16.

Subsystems (reactions, genes):
- Reactions with no subsystem: 1004, 896
- Transport, extracellular: 246, 0
- Transport, mitochondrion: 157, 0
- Exchange: 151, 1
- Purine metabolism: 134, 56
- Fatty acid degradation: 127, 16
- Transport, ER membrane: 108, 0
- Pyrimidine metabolism: 105, 31
- Sphingolipid metabolism: 89, 11
- Transport, ER to Golgi: 80, 0
- Inositol phosphate metabolism: 79, 27
- Transport, peroxisome: 74, 0
- Alkane metabolism: 71, 15
- Glycerophospholipid metabolism: 68, 28
- Transport, nucleus: 60, 0
- Transport, lipid particle: 56, 0
- Terpenoid backbone biosynthesis: 55, 9
- Steroid biosynthesis: 54, 18
- Fatty acid elongation: 48, 13
- Transport, ER membrane to lipid particle: 48, 0
- Arginine and proline metabolism: 47, 28
- Fatty acid metabolism: 44, 15
- Glycolysis/Gluconeogenesis: 42, 27
- Transport, envelope: 42, 0
- Glycerolipid metabolism: 41, 25
- Transport, ER: 40, 0
- Glycine, serine and threonine metabolism: 39, 23
- Phenylalanine, tyrosine and tryptophan biosynthesis: 38, 18
- Valine, leucine and isoleucine biosynthesis: 31, 13
- Glyoxylate and dicarboxylate metabolism: 30, 16
- One carbon pool by folate: 29, 11
- Aminoacyl-tRNA biosynthesis: 29, 26
- Nicotinate and nicotinamide metabolism: 28, 15
- Citrate cycle (TCA cycle): 27, 22
- Cysteine and methionine metabolism: 26, 19
- Fatty acid biosynthesis: 25, 9
- Transport, vacuole: 24, 3
- Pentose and glucuronate interconversions: 23, 14
- Amino sugar and nucleotide sugar metabolism: 22, 16
- Alanine, aspartate and glutamate metabolism: 22, 10
- Transport, ER membrane to cell envelope: 22, 0
- Pyruvate metabolism: 20, 15
- Model specific: 19, 0
- Pentose phosphate pathway: 18, 11
- Lysine biosynthesis: 18, 10
- Transport, mitochondrial membrane: 18, 0
- Folate biosynthesis: 17, 9
- Starch and sucrose metabolism: 17, 19
- Glutathione metabolism: 17, 11
- Glycosylphosphatidylinositol (GPI)-anchor biosynthesis: 16, 9
- Fructose and mannose metabolism: 16, 10
- Transport, vacuolar membrane: 14, 0
- Transport, ER membrane to vacuolar membrane: 14, 0
- Methane metabolism: 14, 12
- Porphyrin and chlorophyll metabolism: 13, 14
- Oxidative phosphorylation: 13, 41
- Tryptophan metabolism: 12, 8
- Pantothenate and CoA biosynthesis: 12, 11
- Transport, Golgi membrane: 12, 0
- Transport, mitochondrion to mitochondrial membrane: 12, 0
- Arachidonic acid metabolism: 12, 1
- Riboflavin metabolism: 11, 9
- Ubiquinone and other terpenoid-quinone biosynthesis: 11, 10
- Transport, Golgi: 10, 0
- N-Glycan biosynthesis: 10, 10
- Histidine metabolism: 10, 8
- Galactose metabolism: 9, 5
- Thiamine metabolism: 9, 4
- Transport, ER membrane to Golgi membrane: 9, 0
- Sulfur metabolism: 8, 10
- Transport, ER membrane to mitochondrial membrane: 8, 0
- Vitamin B6 metabolism: 7, 3
- Transport, ER to ER membrane: 7, 0
- Propanoate metabolism: 6, 5
- Biotin metabolism: 6, 3
- Valine, leucine and isoleucine degradation: 6, 6
- Nitrogen metabolism: 5, 0
- Synthesis and degradation of ketone bodies: 5, 2
- Exchange and demand reactions: 5, 0
- ATPase: 4, 14
- beta-Alanine metabolism: 4, 4
- Thioredoxin: 4, 5
- Lysine degradation: 4, 3
- Butanoate metabolism: 3, 3
- Phenylalanine metabolism: 3, 3
- Fatty acid desaturation: 2, 1
- Transport, ER membrane to nucleus: 2, 0
- C5-branched dibasic acid metabolism: 2, 2
- Carbon metabolism: 2, 1
- Transport between pe and c: 2, 0
- Taurine and hypotaurine metabolism: 1, 1
- Polyprenyl biosynthesis: 1, 1
- Transport, golgi: 1, 0
- Maintenance: 1, 1
- Diphtamide biosynthesis: 1, 1
- Cysteine and methionine metabolism, one carbon pool by folate: 1, 1

Biomass reaction biomass pseudoreaction: 21.6273 ATP + protein + lipids + carbohydrate + DNA + RNA + ion + 21.6273 H2O => 21.6273 H+_p+1 + biomass + 21.6273 ADP + 21.6273 phosphate